One subsystem of Achromobacter xylosoxidans GCA_027529815.1 (cristalzucsd/Achromobacter_xylosoxidans), a genome-scale metabolic model of Achromobacter xylosoxidans: 6 reactions and 8 genes.
The model file names no subsystems; reactions are grouped by the subsystem or pathway that their identifiers have in BiGG, VMH, KEGG or MetaCyc, so a group may be only a fragment of its pathway.

- Dihydroxyacetone phosphate → Phosphate + Methylglyoxal in the cytoplasm. Methylglyoxal synthase (EC 4.2.3.3), encoded by G_MCZ8401771__46__1 [MCZ8401771.1].
- Reduced glutathione + Methylglyoxal → (R)-S-Lactoylglutathione in the cytoplasm. Lactoylglutathione lyase (EC 4.4.1.5), encoded by G_MCZ8405622__46__1 [MCZ8405622.1].
- (R)-S-Lactoylglutathione + H2O → H+ + Reduced glutathione + D-Lactate in the cytoplasm. Hydroxyacylglutathione hydrolase (EC 3.1.2.6), encoded by G_MCZ8402917__46__1 [MCZ8402917.1].
- H+ + Methylglyoxal + Nicotinamide adenine dinucleotide phosphate - reduced → Nicotinamide adenine dinucleotide phosphate + Acetol cytosol in the cytoplasm. Aldose reductase (methylglyoxal) (EC 1.1.1.-), encoded by G_MCZ8403252__46__1 [MCZ8403252.1] or G_MCZ8403056__46__1 [MCZ8403056.1] or G_MCZ8404804__46__1 [MCZ8404804.1].
- H+ + Methylglyoxal + Nicotinamide adenine dinucleotide - reduced → Nicotinamide adenine dinucleotide + D-Lactaldehyde in the cytoplasm. D-Lactaldehyde:NAD+ 1-oxidoreductase (EC 1.1.1.79, 1.1.1.78), encoded by G_MCZ8404585__46__1 [MCZ8404585.1].
- H+ + Methylglyoxal + Nicotinamide adenine dinucleotide - reduced → Nicotinamide adenine dinucleotide + Acetol cytosol in the cytoplasm. Aldose reductase (methylglyoxal) (nadh), encoded by G_MCZ8403755__46__1 [MCZ8403755.1].

Subsystem: Methylglyoxal Metabolism